B_producta (DriesClose/Validation-PaRMMoSaHN): methyl indole-3-acetate interconversion
Organism: an organism or community that the file does not name
7 reactions and 1 gene.

- H2O + Retinol palmitate <=> H+ + Palmitate + Retinol in the cytosol. Retinyl-palmitate palmitohydrolase (EC 3.1.1.1), encoded by OCPOBL_20660.
- H2O + Cocaine <=> H+ + Benzoate + Methyl ecgonine in the cytosol. cocaine benzoylhydrolase (EC 3.1.1.1), encoded by OCPOBL_20660.
- H2O + Lidocaine <=> H+ + 2,6-DMA + N,N-Diethylglycine in the cytosol. Lidocaine amidohydrolase (EC 3.1.1.1), encoded by OCPOBL_20660.
- H2O + Monoethylglycinexylidide <=> H+ + 2,6-DMA + N-Ethylglycine in the cytosol. Monoethylglycinexylidide amidohydrolase (EC 3.1.1.1), encoded by OCPOBL_20660.
- H2O + Capecitabine => CO2 + 5'-Deoxy-5-fluorocytidine + 1-Pentanol in the cytosol. capecitabine hydrolase (EC 3.1.1.1), encoded by OCPOBL_20660.
- H2O + Irinotecan <=> H+ + SN-38 + 1,4'-Bipiperidine-1'-carboxylic acid in the cytosol. rxn12028 (EC 3.1.1.1), encoded by OCPOBL_20660.
- H2O + NPC <=> H+ + SN-38 + 4-Amino-1-piperidinecarboxylic acid in the cytosol. rxn12030 (EC 3.1.1.1), encoded by OCPOBL_20660.